Path2Models BMID000000141198: Chlorocyclohexane and chlorobenzene degradation
Organism: Corynebacterium aurimucosum (strain ATCC 700975 / DSM 44827 / CN-1)
2 reactions and 2 genes.
The model assigns no subsystems; reactions are grouped by the KEGG pathway of their KEGG reaction, so a group may be only a fragment of its pathway. Arrows are two-way because the pipeline did not curate directions.

1. R05406 (MNXR41879_i), EC 1.13.11.2
   H(+) + 5-Chloro-2-hydroxymuconic semialdehyde <=> 4-chlorocatechol + dioxygen  (intracellular)
   Genes: hpaD [cauri_2498]

2. Resorcinol,NADPH:oxogen oxidoreductase (2-hydroxylating) (MNXR15983_i), EC 1.14.13.7
   H2O + NADP(+) + benzene-1,2,4-triol <=> H(+) + dioxygen + resorcinol + NADPH  (intracellular)
   Genes: CAURI_RS13060 [cauri_2503]